Citrate cycle (TCA cycle) in Limosilactobacillus fermentum
Subsystem of 1613.511 (emmamglass/ProbioticsAndWomensHealth), a genome-scale metabolic model of Limosilactobacillus fermentum. It holds 4 reactions and 6 genes.
The model file names no subsystems; reactions are grouped by the subsystem or pathway that their identifiers have in BiGG, VMH, KEGG or MetaCyc, so a group may be only a fragment of its pathway.
The model names genes by KEGG entries, such as lpd:AYR62_15150. These are probably homologs, not this organism's own genes.

1. Complex_II (rxn30643_c), EC 1.3.5.1
   Succinate + Q <-> Fumarate + QH2  (cytosol)
   Genes: lpd:AYR62_15150 or lff:LBFF_1733 or bcir:C2I06_14410

2. Fumarate Hydratase (rxn33856_c), EC 4.2.1.2
   L-Malate <-> H2O + Fumarate  (cytosol)
   Genes: lff:LBFF_1734

3. Isocitrate:Nadp+ Oxidoreductase (rxn32171_c), EC 1.1.1.42
   Isocitrate + NADP <-> NADPH + H+ + Oxalosuccinate  (cytosol)
   Genes: lfe:LAF_0939 or lfr:LC40_0614

4. IDH (ambiguous) (rxn25051_c), EC 1.1.1.42, 4.1.1.-
   Oxalosuccinate + H+ -> CO2 + 2-Oxoglutarate  (cytosol)
   Genes: lfe:LAF_0939 or lfr:LC40_0614

Genes: lpd:AYR62_15150, lff:LBFF_1733, bcir:C2I06_14410, lff:LBFF_1734, lfe:LAF_0939, lfr:LC40_0614